One subsystem of Model Exported from COBRA Toolbox (emilpaulitz/PCM), a genome-scale metabolic model of Arabidopsis thaliana: 11 reactions and 4 genes.

- 4 H2O, water + Guanosine triphosphate <-> 2 Orthophosphate + Formate + H+, proton + 2,5-Diamino-6-(5-phospho-D-ribosylamino)pyrimidin-4(3H)-one in the chloroplast. GTP 7,8-8,9-dihydrolase (diphosphate-forming) (EC 3.5.4.25), encoded by LOC107780053 or LOC107792734 or NW_015799836.1_prot_XP_016466927.1_5919 or NW_015947625.1_prot_XP_016489230.1_79775.
- H2O, water + 5-Amino-6-(5'-phospho-D-ribitylamino)uracil <-> Orthophosphate + 2 H+, proton + 5-Amino-6-(1-D-ribitylamino)uracil in the chloroplast. 5-amino-6-(5-phospho-D-ribitylamino)uracil phosphohydrolase (EC 3.1.3.104), no gene assigned.
- H+, proton + Ribulose 5-phosphate -> Formate + L-3,4-Dihydroxybutan-2-one 4-phosphate in the chloroplast. D-ribulose 5-phosphate formate-lyase (L-3,4-dihydroxybutan-2-one 4-phosphate-forming) (EC 4.1.99.12), encoded by LOC107780053 or NW_015799836.1_prot_XP_016466927.1_5919 or NW_015947625.1_prot_XP_016489230.1_79775.
- 5-Amino-6-(1-D-ribitylamino)uracil + L-3,4-Dihydroxybutan-2-one 4-phosphate <-> 2 H2O, water + Orthophosphate + 2 H+, proton + 6,7-Dimethyl-8-(D-ribityl)lumazine in the chloroplast. lumazine synthase; 2.5.1.78, no gene assigned.
- H2O, water + H+, proton + 2,5-Diamino-6-(5-phospho-D-ribosylamino)pyrimidin-4(3H)-one -> Ammonia + 5-Amino-6-(5'-phosphoribosylamino)uracil in the chloroplast. diaminohydroxyphosphoribosylaminopyrimidine deaminase; 3.5.4.26, no gene assigned.
- Nicotinamide adenine dinucleotide phosphate - reduced + H+, proton + 5-Amino-6-(5'-phosphoribosylamino)uracil -> Nicotinamide adenine dinucleotide phosphate + 5-Amino-6-(5'-phospho-D-ribitylamino)uracil in the chloroplast. aminodioxyphosphoribosylaminopyrimidine reductase; 1.1.1.193, no gene assigned.
- Adenosine 5-triphosphate + H+, proton + Riboflavin -> Adenosine 5-diphosphate + FMN; Riboflavin-5-phosphate in the chloroplast. riboflavin kinase; 2.7.1.26, no gene assigned.
- Adenosine 5-triphosphate + H+, proton + FMN; Riboflavin-5-phosphate -> Diphosphate, Pyrophosphate + FAD; Flavin adenine dinucleotide in the chloroplast. FAD synthase; 2.7.7.2, no gene assigned.
- Nicotinamide adenine dinucleotide phosphate - reduced + H+, proton + FAD; Flavin adenine dinucleotide <-> Nicotinamide adenine dinucleotide phosphate + FADH2 in the chloroplast. FADH2:NADP+ oxidoreductase (EC 1.5.1.30, 1.5.1.45), encoded by unknown gene. Added for modeling purpose. Some way of activating FAD must be present
- 2 6,7-Dimethyl-8-(D-ribityl)lumazine -> 5-Amino-6-(1-D-ribitylamino)uracil + Riboflavin in the chloroplast. riboflavin synthase; 2.5.1.9, no gene assigned.
- Riboflavin [chloroplast] -> Riboflavin [cytosol]. riboflavin transporter, no gene assigned. Riboflavin produced in chloroplasts and metabolized in plastid, cytosol, mitochondrion according to Sandoval et al 2008 ( 10.1074/jbc.M803416200 )

Subsystem: Riboflavin metabolism